AGORA2 Enterococcus faecium E1626: Vitamin B2 metabolism
Organism: Enterococcus faecium E1626
4 reactions and 7 genes.

- 4 Fe2+ + 4 H+ + O2 => 4 Fe3+ + 2 H2O in the cytosol. Ferroxidase (EC 1.16.3.1), encoded by OIQ_RS19055 or OIQ_RS17790 or OIQ_RS14575. MetaNetX MNXR2250.
- ATP + GTP => AMP + Guanosine 3-diphosphate 5-triphosphate + H+ in the cytosol. GTP diphosphokinase (EC 2.7.6.5), encoded by (OIQ_RS20760 or OIQ_RS16305) or OIQ_RS16410. MetaNetX MNXR69192.
- ATP + Riboflavin => ADP + FMN + H+ in the cytosol. Riboflavin Kinase (EC 2.7.1.26), encoded by 1138907.3.289_17_19.peg. KEGG R00549; MetaNetX MNXR103429.
- ATP + FMN + H+ => FAD + Diphosphate in the cytosol. FMN Adenylyltransferase (EC 2.7.7.2), encoded by 1138907.3.289_17_19.peg. Rhea 17240; KEGG R00161; MetaNetX MNXR95501.

Genes: OIQ_RS19055, OIQ_RS17790, OIQ_RS14575, 1138907.3.289_17_19.peg, OIQ_RS20760, OIQ_RS16305, OIQ_RS16410